AGORA 1.03 Pediococcus acidilactici 7_4: Cell wall biosynthesis
Organism: Pediococcus acidilactici 7_4
63 reactions and 27 genes.

1. CDP-glycerol polyglycerophosphate glycerophosphotransferase (CDPGLYCGPT)
   N-Acetyl-beta-D-mannosaminyl-1,4-N-acetyl-D- glucosaminyldiphosphoundecaprenol + 45 CDPglycerol <=> 45 CMP + 45 H+ + Prenol-45n teichoic acid  (cytosol)
   Genes: (563194.3.peg.1595 and 563194.3.peg.1596 and 563194.3.peg.365 and 563194.3.peg.835) or (563194.3.peg.365 and 563194.3.peg.835)

2. D-alanine-polyphosphoribitol ligase (ALAPGPL)
   45 D-alanine + 45 ATP + Prenol-45n teichoic acid => 45 AMP + 45 H2O + 45 Diphosphate + Prenol-45n teichoic acid-alanine substituted  (cytosol)
   Genes: 563194.3.peg.374 and 563194.3.peg.375 and 563194.3.peg.376 and 563194.3.peg.377

3. Teichoic acid D-alanine substituted export (TECAAE)
   Peptidoglycan polymer (n-1 subunits) + Prenol-45n teichoic acid-alanine substituted <=> glycerol teichoic acid (n=45), linked, D-ala substituted + Undecaprenyl phosphate  (cytosol)
   Genes: 563194.3.peg.363 and 563194.3.peg.364

4. UDP-N-acetylglucosamine:undecaprenylphosphate N-acetylglucosamine -1-phosphate transferase (ACGAMT)
   UDP-N-acetyl-alpha-D-glucosamine(2-) + Undecaprenyl phosphate => UMP + Undecaprenyl diphospho N-acetyl-glucosamine  (cytosol)
   Genes: 563194.3.peg.953

5. phospho-N-acetylmuramoyl-pentapeptide-transferase (gamma-glutamate) (PAPPT2), EC 2.7.8.13
   UDP-N-acetylmuramoyl-L-alanyl-gamma-D-glutamyl-L-lysyl-D-alanyl-D-alanine + Undecaprenyl phosphate => Undecaprenyl-diphospho-N-acetylmuramoyl-L-alanyl-gamma-D-glutamyl-L-lysyl-D-alanyl-D-alanine + UMP  (cytosol)
   Genes: 563194.3.peg.1740

6. UDP-N-acetylglucosamine-N-acetylmuramyl-(pentapeptide)pyrophosphoryl-undecaprenol N-acetylglucosamine transferase (UAGPT2), EC 2.4.1.227
   Undecaprenyl-diphospho-N-acetylmuramoyl-L-alanyl-gamma-D-glutamyl-L-lysyl-D-alanyl-D-alanine + UDP-N-acetyl-alpha-D-glucosamine(2-) => H+ + Undecaprenyl-diphospho-N-acetylmuramoyl-(N-acetylglucosamine)-L-alanyl-gamma-D-glutamyl-L-lysyl-D-alanyl-D-alanine + UDP  (cytosol)
   Genes: 563194.3.peg.1738

7. glutamine synthetase (uaaGgla) (GLNSP2), EC 6.3.1.2, 6.3.5.-
   ATP + Ammonium + Undecaprenyl-diphospho-N-acetylmuramoyl-(N-acetylglucosamine)-L-alanyl-gamma-D-glutamyl-L-lysyl-D-alanyl-D-alanine => ADP + H+ + phosphate + Undecaprenyl-diphospho-N-acetylmuramoyl-(N-acetylglucosamine)-L-alanyl-D-isoglutaminyl-L-lysyl-D-alanyl-D-alanine  (cytosol)
   Genes: 563194.3.peg.617

8. phospho-N-acetylmuramoyl-pentapeptide-transferase (meso-2,6-diaminopimelate) (PAPPT3), EC 2.7.8.13
   Undecaprenyl phosphate + UDP-N-acetylmuramoyl-L-alanyl-D-glutamyl-meso-2,6-diaminopimeloyl-D-alanyl-D-alanine => Undecaprenyl-diphospho-N-acetylmuramoyl-L-alanyl-D-glutamyl-meso-2,6-diaminopimeloyl-D-alanyl-D-alanine + UMP  (cytosol)
   Genes: 563194.3.peg.1740

9. UDP-N-acetylglucosamine-N-acetylmuramyl-(pentapeptide)pyrophosphoryl-undecaprenol N-acetylglucosamine transferase (UAGPT3), EC 2.4.1.227
   UDP-N-acetyl-alpha-D-glucosamine(2-) + Undecaprenyl-diphospho-N-acetylmuramoyl-L-alanyl-D-glutamyl-meso-2,6-diaminopimeloyl-D-alanyl-D-alanine => H+ + Undecaprenyl-diphospho-N-acetylmuramoyl-(N-acetylglucosamine)-L-ala-D-glu-meso-2,6-diaminopimeloyl-D-ala-D-ala + UDP  (cytosol)
   Genes: 563194.3.peg.1738

10. glutamine synthetase (uaagmda) (GLNSP3), EC 6.3.1.2
   ATP + Ammonium + Undecaprenyl-diphospho-N-acetylmuramoyl-(N-acetylglucosamine)-L-ala-D-glu-meso-2,6-diaminopimeloyl-D-ala-D-ala => ADP + H+ + phosphate + Undecaprenyl-diphospho-N-acetylmuramoyl-(N-acetylglucosamine)-L-alanyl-D-glutaminyl-meso-2,6-diaminopimeloyl-D-alanyl-D-alanine  (cytosol)
   Genes: 563194.3.peg.617

11. Peptidoglycan subunit synthesis (PEPGLY)
   Peptidoglycan polymer (n-1 subunits) + H+ + Undecaprenyl-diphospho-N-acetylmuramoyl-(N-acetylglucosamine)-L-ala-D-glu-meso-2,6-diaminopimeloyl-D-ala-D-ala => Peptidoglycan polymer (n subunits) + CO2 + Undecaprenyl diphosphate  (cytosol)
   Genes: 563194.3.peg.485 or 563194.3.peg.686

12. undecaprenyl-diphosphatase (UDCPDP)
   H2O + Undecaprenyl diphosphate => H+ + phosphate + Undecaprenyl phosphate  (cytosol)

13. Teichoic acid glucose substituted export (TECAGE)
   Peptidoglycan polymer (n-1 subunits) + Prenol-45n teichoic acid-glucose substituted <=> glycerol teichoic acid (n=45), linked, glucose substituted + Undecaprenyl phosphate  (cytosol)
   Genes: 563194.3.peg.363 and 563194.3.peg.364

14. Teichoic acid unsubstituted export (TECAUE)
   Peptidoglycan polymer (n-1 subunits) + Prenol-45n teichoic acid <=> glycerol teichoic acid (n=45), linked, unsubstituted + Undecaprenyl phosphate  (cytosol)
   Genes: 563194.3.peg.363 and 563194.3.peg.364

15. Polyglycerol-phosphate alpha-glucosyltransferase (PGPGT)
   Prenol-45n teichoic acid + 45 UDPglucose <=> 45 H+ + Prenol-45n teichoic acid-glucose substituted + 45 UDP  (cytosol)
   Genes: 563194.3.peg.1776 and 563194.3.peg.1777

16. glucosamine-1-phosphate N-acetyltransferase (G1PACT), EC 2.3.1.157, 2.3.1.4
   Acetyl-CoA + D-Glucosamine 1-phosphate => N-Acetyl-D-glucosamine 1-phosphate + CoA + H+  (cytosol)
   Genes: 563194.3.peg.1122

17. glutamine synthetase (uaaAgld) (GLNSP1), EC 6.3.1.2
   ATP + Ammonium + Undecaprenyl-diphospho-N-acetylmuramoyl-(N-acetylglucosamine)-L-alanyl-D-glutamyl-L-lysyl-D-alanyl-D-alanine => ADP + H+ + phosphate + Undecaprenyl-diphospho-N-acetylmuramoyl-(N-acetylglucosamine)-L-alanyl-D-glutaminyl-L-lysyl-D-alanyl-D-alanine  (cytosol)
   Genes: 563194.3.peg.617

18. Hexadecanoyl(palmitoyl)-glycerol-3-phosphate O-acyltransferase (HDG3PACT)
   Glycerol 3-phosphate + fa6coa,Iso-C16:0 CoA Isohexadecanoyl-CoA <=> 1-hexadecanoyl-sn-glycerol 3-phosphate + CoA  (cytosol)
   Genes: 563194.3.peg.440 and 563194.3.peg.579

19. phosphoglucosamine mutase (PGAMT), EC 5.4.2.10
   D-Glucosamine 1-phosphate <=> D-Glucosamine 6-phosphate  (cytosol)
   Genes: 563194.3.peg.901 or 563194.3.peg.931

20. Stearoyl-glycerol-3-phosphate O-acyltransferase (SGAT)
   Glycerol 3-phosphate + Stearoyl-CoA (n-C18:0CoA) => 1-octadecanoyl-sn-glycerol 3-phosphate + CoA  (cytosol)
   Genes: 563194.3.peg.440 and 563194.3.peg.579

21. Tetradecanoyl-CoA(myristoyl)-glycerol-3-phosphate O-acyltransferase (TDG3PACT)
   Glycerol 3-phosphate + Tetradecanoyl-CoA (n-C14:0CoA) <=> 1-tetradecanoyl-sn-glycerol 3-phosphate + CoA  (cytosol)
   Genes: 563194.3.peg.440 and 563194.3.peg.579

22. myristoyl-lipoteichoic acid synthesis (n=24), linked, unsubstituted (TECA1S140)
   24 CDPglycerol + Diglucosyl-1,2 dimyristoylglycerol <=> 24 CMP + 24 H+ + Myristoyllipoteichoic acid (n=24), linked, unsubstituted  (cytosol)
   Genes: 563194.3.peg.1595 or 563194.3.peg.835

23. Myristoyl-lipoteichoic acid synthesis n=24 linked glucose substituted (TECA2S140)
   Myristoyllipoteichoic acid (n=24), linked, unsubstituted + 24 UDPglucose <=> 24 H+ + Myristoyllipoteichoic acid (n=24), linked, glucose substituted + 24 UDP  (cytosol)
   Genes: 563194.3.peg.1776 and 563194.3.peg.1777

24. Myristoyl-lipoteichoic acid synthesis n=24 unlinked D-alanine substituted (TECA3S140)
   24 D-alanine + 24 ATP + Myristoyllipoteichoic acid (n=24), linked, unsubstituted => 24 AMP + 24 H2O + Myristoyllipoteichoic acid (n=24), linked, D-alanine substituted + 24 Diphosphate  (cytosol)
   Genes: 563194.3.peg.377

25. myristoyl-lipoteichoic acid synthesis (n=24), linked, N-acetylglucosamine substituted (TECA5S140)
   Myristoyllipoteichoic acid (n=24), linked, unsubstituted + 24 UDP-N-acetyl-alpha-D-glucosamine(2-) <=> 24 H+ + Myristoyllipoteichoic acid (n=24), linked, N-acetyl-D-glucosamine + 24 UDP  (cytosol)
   Genes: 563194.3.peg.953

26. palmitoyl-lipoteichoic acid synthesis (n=24), linked, unsubstituted (TECA1S160)
   24 CDPglycerol + Diglucosyl-1,2 dipalmitoylglycerol <=> 24 CMP + 24 H+ + Palmitoyllipoteichoic acid (n=24), linked, unsubstituted  (cytosol)
   Genes: 563194.3.peg.1595 or 563194.3.peg.835

27. Palmitoyl-lipoteichoic acid synthesis n=24 linked glucose substituted (TECA2S160)
   Palmitoyllipoteichoic acid (n=24), linked, unsubstituted + 24 UDPglucose <=> 24 H+ + Palmitoyllipoteichoic acid (n=24), linked, glucose substituted + 24 UDP  (cytosol)
   Genes: 563194.3.peg.1776 and 563194.3.peg.1777

28. Palmitoyl-lipoteichoic acid synthesis n=24 unlinked D-alanine substituted (TECA3S160)
   24 D-alanine + 24 ATP + Palmitoyllipoteichoic acid (n=24), linked, unsubstituted => 24 AMP + 24 H2O + Palmitoyllipoteichoic acid (n=24), linked, D-alanine substituted + 24 Diphosphate  (cytosol)
   Genes: 563194.3.peg.377

29. palmitoyl-lipoteichoic acid synthesis (n=24), linked, N-acetylglucosamine substituted (TECA5S160)
   Palmitoyllipoteichoic acid (n=24), linked, unsubstituted + 24 UDP-N-acetyl-alpha-D-glucosamine(2-) <=> 24 H+ + Palmitoyllipoteichoic acid (n=24), linked, N-acetyl-D-glucosamine + 24 UDP  (cytosol)
   Genes: 563194.3.peg.953

30. stearoyl-lipoteichoic acid synthesis (n=24), linked, unsubstituted (TECA1S180)
   24 CDPglycerol + Diglucosyl-1,2 distearoylglycerol <=> 24 CMP + 24 H+ + Stearoyllipoteichoic acid (n=24), linked, unsubstituted  (cytosol)
   Genes: 563194.3.peg.1595 or 563194.3.peg.835

31. Stearoyl-lipoteichoic acsd synthesis n=24 linked glucose substituted (TECA2S180)
   Stearoyllipoteichoic acid (n=24), linked, unsubstituted + 24 UDPglucose <=> 24 H+ + Stearoyllipoteichoic acid (n=24), linked, glucose substituted + 24 UDP  (cytosol)
   Genes: 563194.3.peg.1776 and 563194.3.peg.1777

32. Stearoyl-lipoteichoic acid synthesis n=24 unlinked D-alanine substituted (TECA3S180)
   24 D-alanine + 24 ATP + Stearoyllipoteichoic acid (n=24), linked, unsubstituted => 24 AMP + 24 H2O + 24 Diphosphate + Stearoyllipoteichoic acid (n=24), linked, D-alanine substituted  (cytosol)
   Genes: 563194.3.peg.377

33. stearoyl-lipoteichoic acid synthesis (n=24), linked, N-acetylglucosamine substituted (TECA5S180)
   Stearoyllipoteichoic acid (n=24), linked, unsubstituted + 24 UDP-N-acetyl-alpha-D-glucosamine(2-) <=> 24 H+ + Stearoyllipoteichoic acid (n=24), linked, N-acetyl-D-glucosamine + 24 UDP  (cytosol)
   Genes: 563194.3.peg.953

34. anteisopentadecanoyl-lipoteichoic acid synthesis (n=24), linked, unsubstituted (TECA1SAI15)
   24 CDPglycerol + Diglucosyl-1,2 dianteisopentadecanoylglycerol <=> Anteisopentadecanoyllipoteichoic acid (n=24), linked, unsubstituted + 24 CMP + 24 H+  (cytosol)
   Genes: 563194.3.peg.1595 or 563194.3.peg.835

35. Anteisopentadecanoyl-lipoteichoic acid synthesis n=24 linked glucose substituted (TECA2SAI15)
   Anteisopentadecanoyllipoteichoic acid (n=24), linked, unsubstituted + 24 UDPglucose <=> Anteisopentadecanoyllipoteichoic acid (n=24), linked, glucose substituted + 24 H+ + 24 UDP  (cytosol)
   Genes: 563194.3.peg.1776 and 563194.3.peg.1777

36. Anteisopentadecanoyl-lipoteichoic acid synthesis n=24 unlinked D-alanine substituted (TECA3SAI15)
   Anteisopentadecanoyllipoteichoic acid (n=24), linked, unsubstituted + 24 D-alanine + 24 ATP => Anteisopentadecanoyllipoteichoic acid (n=24), linked, D-alanine substituted + 24 AMP + 24 H2O + 24 Diphosphate  (cytosol)
   Genes: 563194.3.peg.377

37. anteisopentadecanoyl-lipoteichoic acid synthesis (n=24), linked, N-acetylglucosamine substituted (TECA5SAI15)
   Anteisopentadecanoyllipoteichoic acid (n=24), linked, unsubstituted + 24 UDP-N-acetyl-alpha-D-glucosamine(2-) <=> Anteisopentadecanoyllipoteichoic acid (n=24), linked, N-acetyl-D-glucosamine + 24 H+ + 24 UDP  (cytosol)
   Genes: 563194.3.peg.953

38. anteisoheptadecanoyl-lipoteichoic acid synthesis (n=24), linked, unsubstituted (TECA1SAI17)
   24 CDPglycerol + Diglucosyl-1,2 dianteisoheptadecanoylglycerol <=> Anteisoheptadecanoyllipoteichoic acid (n=24), linked, unsubstituted + 24 CMP + 24 H+  (cytosol)
   Genes: 563194.3.peg.1595 or 563194.3.peg.835

39. Anteisoheptadecanoyl-lipoteichoic acid synthesis n=24 linked glucose substituted (TECA2SAI17)
   Anteisoheptadecanoyllipoteichoic acid (n=24), linked, unsubstituted + 24 UDPglucose <=> Anteisoheptadecanoyllipoteichoic acid (n=24), linked, glucose substituted + 24 H+ + 24 UDP  (cytosol)
   Genes: 563194.3.peg.1776 and 563194.3.peg.1777

40. Anteisoheptadecanoyl-lipoteichoic acid synthesis n=24 unlinked D-alanine substituted (TECA3SAI17)
   Anteisoheptadecanoyllipoteichoic acid (n=24), linked, unsubstituted + 24 D-alanine + 24 ATP => Anteisoheptadecanoyllipoteichoic acid (n=24), linked, D-alanine substituted + 24 AMP + 24 H2O + 24 Diphosphate  (cytosol)
   Genes: 563194.3.peg.377

41. anteisoheptadecanoyl-lipoteichoic acid synthesis (n=24), linked, N-acetylglucosamine substituted (TECA5SAI17)
   Anteisoheptadecanoyllipoteichoic acid (n=24), linked, unsubstituted + 24 UDP-N-acetyl-alpha-D-glucosamine(2-) <=> Anteisoheptadecanoyllipoteichoic acid (n=24), linked, N-acetyl-D-glucosamine + 24 H+ + 24 UDP  (cytosol)
   Genes: 563194.3.peg.953

42. isotetradecanoyl-lipoteichoic acid synthesis (n=24), linked, unsubstituted (TECA1SI14)
   24 CDPglycerol + Diglucosyl-1,2 diisotetradecanoylglycerol <=> 24 CMP + 24 H+ + Isotetradecanoyllipoteichoic acid (n=24), linked, unsubstituted  (cytosol)
   Genes: 563194.3.peg.1595 or 563194.3.peg.835

43. Isotetradecanoyl-lipoteichoic acid synthesis n=24 linked glucose substituted (TECA2SI14)
   Isotetradecanoyllipoteichoic acid (n=24), linked, unsubstituted + 24 UDPglucose <=> 24 H+ + Isotetradecanoyllipoteichoic acid (n=24), linked, glucose substituted + 24 UDP  (cytosol)
   Genes: 563194.3.peg.1776 and 563194.3.peg.1777

44. Isotetradecanoyl-lipoteichoic acid synthesis n=24 unlinked D-alanine substituted (TECA3SI14)
   24 D-alanine + 24 ATP + Isotetradecanoyllipoteichoic acid (n=24), linked, unsubstituted => 24 AMP + 24 H2O + Isotetradecanoyllipoteichoic acid (n=24), linked, D-alanine substituted + 24 Diphosphate  (cytosol)
   Genes: 563194.3.peg.377

45. isotetradecanoyl-lipoteichoic acid synthesis (n=24), linked, N-acetylglucosamine substituted (TECA5SI14)
   Isotetradecanoyllipoteichoic acid (n=24), linked, unsubstituted + 24 UDP-N-acetyl-alpha-D-glucosamine(2-) <=> 24 H+ + Isotetradecanoyllipoteichoic acid (n=24), linked, N-acetyl-D-glucosamine + 24 UDP  (cytosol)
   Genes: 563194.3.peg.953

46. isopentadecanoyl-lipoteichoic acid synthesis (n=24), linked, unsubstituted (TECA1SI15)
   24 CDPglycerol + Diglucosyl-1,2 diisopentadecanoylglycerol <=> 24 CMP + 24 H+ + Isopentadecanoyllipoteichoic acid (n=24), linked, unsubstituted  (cytosol)
   Genes: 563194.3.peg.1595 or 563194.3.peg.835

47. Isopentadecanoyl-lipoteichoic acid synthesis n=24 linked glucose substituted (TECA2SI15)
   Isopentadecanoyllipoteichoic acid (n=24), linked, unsubstituted + 24 UDPglucose <=> 24 H+ + Isopentadecanoyllipoteichoic acid (n=24), linked, glucose substituted + 24 UDP  (cytosol)
   Genes: 563194.3.peg.1776 and 563194.3.peg.1777

48. Isopentadecanoyl-lipoteichoic acid synthesis n=24 unlinked D-alanine substituted (TECA3SI15)
   24 D-alanine + 24 ATP + Isopentadecanoyllipoteichoic acid (n=24), linked, unsubstituted => 24 AMP + 24 H2O + Isopentadecanoyllipoteichoic acid (n=24), linked, D-alanine substituted + 24 Diphosphate  (cytosol)
   Genes: 563194.3.peg.377

49. isopentadecanoyl-lipoteichoic acid synthesis (n=24), linked, N-acetylglucosamine substituted (TECA5SI15)
   Isopentadecanoyllipoteichoic acid (n=24), linked, unsubstituted + 24 UDP-N-acetyl-alpha-D-glucosamine(2-) <=> 24 H+ + Isopentadecanoyllipoteichoic acid (n=24), linked, N-acetyl-D-glucosamine + 24 UDP  (cytosol)
   Genes: 563194.3.peg.953

50. isohexadecanoyl-lipoteichoic acid synthesis (n=24), linked, unsubstituted (TECA1SI16)
   24 CDPglycerol + Diglucosyl-1,2 diisohexadecanoylglycerol <=> 24 CMP + 24 H+ + Isohexadecanoyllipoteichoic acid (n=24), linked, unsubstituted  (cytosol)
   Genes: 563194.3.peg.1595 or 563194.3.peg.835

51. Isohexadecanoyl-lipoteichoic acid synthesis n=24 linked glucose substituted (TECA2SI16)
   Isohexadecanoyllipoteichoic acid (n=24), linked, unsubstituted + 24 UDPglucose <=> 24 H+ + Isohexadecanoyllipoteichoic acid (n=24), linked, glucose substituted + 24 UDP  (cytosol)
   Genes: 563194.3.peg.1776 and 563194.3.peg.1777

52. Isohexadecanoyl-lipoteichoic acid synthesis n=24 unlinked D-alanine substituted (TECA3SI16)
   24 D-alanine + 24 ATP + Isohexadecanoyllipoteichoic acid (n=24), linked, unsubstituted => 24 AMP + 24 H2O + Isohexadecanoyllipoteichoic acid (n=24), linked, D-alanine substituted + 24 Diphosphate  (cytosol)
   Genes: 563194.3.peg.377

53. isohexadecanoyl-lipoteichoic acid synthesis (n=24), linked, N-acetylglucosamine substituted (TECA5SI16)
   Isohexadecanoyllipoteichoic acid (n=24), linked, unsubstituted + 24 UDP-N-acetyl-alpha-D-glucosamine(2-) <=> 24 H+ + Isohexadecanoyllipoteichoic acid (n=24), linked, N-acetyl-D-glucosamine + 24 UDP  (cytosol)
   Genes: 563194.3.peg.953

54. isoheptadecanoyl-lipoteichoic acid synthesis (n=24), linked, unsubstituted (TECA1SI17)
   24 CDPglycerol + Diglucosyl-1,2 diisoheptadecanoylglycerol <=> 24 CMP + 24 H+ + Isoheptadecanoyllipoteichoic acid (n=24), linked, unsubstituted  (cytosol)
   Genes: 563194.3.peg.1595 or 563194.3.peg.835

55. Isoheptadecanoyl-lipoteichoic acid synthesis n=24 linked glucose substituted (TECA2SI17)
   Isoheptadecanoyllipoteichoic acid (n=24), linked, unsubstituted + 24 UDPglucose <=> 24 H+ + Isoheptadecanoyllipoteichoic acid (n=24), linked, glucose substituted + 24 UDP  (cytosol)
   Genes: 563194.3.peg.1776 and 563194.3.peg.1777

56. Isoheptadecanoyl-lipoteichoic acid synthesis n=24 unlinked D-alanine substituted (TECA3SI17)
   24 D-alanine + 24 ATP + Isoheptadecanoyllipoteichoic acid (n=24), linked, unsubstituted => 24 AMP + 24 H2O + Isoheptadecanoyllipoteichoic acid (n=24), linked, D-alanine substituted + 24 Diphosphate  (cytosol)
   Genes: 563194.3.peg.377

57. isoheptadecanoyl-lipoteichoic acid synthesis (n=24), linked, N-acetylglucosamine substituted (TECA5SI17)
   Isoheptadecanoyllipoteichoic acid (n=24), linked, unsubstituted + 24 UDP-N-acetyl-alpha-D-glucosamine(2-) <=> 24 H+ + Isoheptadecanoyllipoteichoic acid (n=24), linked, N-acetyl-D-glucosamine + 24 UDP  (cytosol)
   Genes: 563194.3.peg.953

58. UDP-N-acetylenolpyruvoylglucosamine reductase (UAPGR), EC 1.3.1.98
   H+ + NADPH + UDP-N-acetyl-3-O-(1-carboxyvinyl)-D-glucosamine => NADP+ + UDP-N-acetylmuramate  (cytosol)
   Genes: 563194.3.peg.904

59. UDP-N-acetylmuramoyl-L-alanine synthetase (UAMAS), EC 6.3.2.8
   L-alanine + ATP + UDP-N-acetylmuramate => ADP + H+ + phosphate + UDP-N-acetylmuramoyl-L-alanine  (cytosol)
   Genes: 563194.3.peg.671

60. UDP-N-acetylmuramoyl-L-alanyl-D-glutamate synthetase (UAMAGS), EC 6.3.2.9
   ATP + D-Glutamate + UDP-N-acetylmuramoyl-L-alanine => ADP + H+ + phosphate + UDP-N-acetylmuramoyl-L-alanyl-D-glutamate  (cytosol)
   Genes: 563194.3.peg.1739

61. UDP-N-acetylmuramoyl-L-alanyl-D-glutamyl-meso-2,6-diaminopimelate synthetase (UAAGDS), EC 6.3.2.13
   meso-2,6-Diaminoheptanedioate + ATP + UDP-N-acetylmuramoyl-L-alanyl-D-glutamate => ADP + H+ + phosphate + UDP-N-acetylmuramoyl-L-alanyl-D-gamma-glutamyl-meso-2,6-diaminopimelate  (cytosol)

62. UDP-N-acetylmuramoyl-L-alanyl-D-glutamyl-meso-2,6-diaminopimeloyl-D-alanyl-D-alanine synthetase (UGMDDS), EC 6.3.2.10
   D-Alanyl-D-alanine + ATP + UDP-N-acetylmuramoyl-L-alanyl-D-gamma-glutamyl-meso-2,6-diaminopimelate => ADP + H+ + phosphate + UDP-N-acetylmuramoyl-L-alanyl-D-glutamyl-meso-2,6-diaminopimeloyl-D-alanyl-D-alanine  (cytosol)
   Genes: 563194.3.peg.400

63. Undecaprenyl diphosphate synthase (UDCPDPS), EC 2.5.1, 2.5.1.31, 2.5.1.
   Farnesyl diphosphate + 8 Isopentenyl diphosphate => 8 Diphosphate + Undecaprenyl diphosphate  (cytosol)